AGORA2 Campylobacter coli 84 2: Methionine and cysteine metabolism
Organism: Campylobacter coli 84 2
21 reactions and 20 genes.

1. Methyltransferase (5MTHCYST), EC 2.1.1.-
   5 Methyltetrahydropteroyltri L glutamate + S-Adenosyl-L-homocysteine + H+ ⇌ S-Adenosyl-L-methionine + Tetrahydropteroyltri L glutamate  (cytosol)
   Genes: CCO12_RS01920
   MetaNetX MNXR29256

2. S-adenosyl-L-methionine:S-adenosyl-L-methionine 3-amino-3-carboxypropyltransferase (AMTH3A3CPT)
   3 S-Adenosyl-L-methionine ⇌ 3 5-Methylthioadenosine + 4 H+ + Nicotianamine  (cytosol)
   Genes: CCO12_RS05865

3. homoserine O-succinyltransferase (HSST), EC 2.3.1.46
   L-homoserine + Succinyl-CoA → CoA + O-Succinyl-L-homoserine  (cytosol)
   Genes: 887287.3.1007.peg
   MetaNetX MNXR3051

4. O-succinylhomoserine lyase (H2S), irreversible (SHSL2), EC 4.2.99.9
   Hydrogen sulfide + O-Succinyl-L-homoserine → H+ + L-homocysteine + Succinate  (cytosol)
   Genes: CCO12_RS03315
   MetaNetX MNXR32404

5. O-Acetyl-L-homoserine acetate-lyase (AHSERL3), EC 2.5.1.49
   O-Acetyl-L-homoserine + Reduced thioredoxin + thiosulfate(2-) ⇌ Acetate + H+ + L-homocysteine + Sulfite + Oxidized thioredoxin  (cytosol)
   Genes: CCO12_RS03315
   MetaNetX MNXR93985

6. cysteine synthase (Thiosulfate) (CYSS3r), EC 2.5.1.47
   O-Acetyl-L-serine + Reduced thioredoxin + thiosulfate(2-) ⇌ Acetate + L-cysteine + H+ + Sulfite + Oxidized thioredoxin  (cytosol)
   Genes: CCO12_RS05865
   MetaNetX MNXR82091

7. Cysteine Desulfhydrase (CYSDS), EC 4.4.1.1
   L-cysteine + H2O → Hydrogen sulfide + Ammonium + Pyruvate  (cytosol)
   Genes: CCO12_RS02300 or FOC43_RS00630 [WP_002783851.1]
   MetaNetX MNXR82085

8. O-acetylhomoserine (thiol)-lyase (AHSERL2), EC 2.5.1.49
   O-Acetyl-L-homoserine + Hydrogen sulfide → Acetate + H+ + L-homocysteine  (cytosol)
   Genes: 887287.3.1010.peg
   MetaNetX MNXR30666

9. Cystathionine Beta-Synthase (CYSTS), EC 4.2.1.22
   L-homocysteine + L-serine → L-cystathionine + H2O  (cytosol)
   Genes: 887287.3.480_5.peg
   Rhea 10115; KEGG R01290; MetaNetX MNXR97019

10. cystathionine b-lyase (CYSTL), EC 4.4.1.8
   L-cystathionine + H2O → L-homocysteine + Ammonium + Pyruvate  (cytosol)
   Genes: 887287.3.1220_18.peg
   MetaNetX MNXR93712

11. Methionine Synthase (METS), EC 2.1.1.13
   5-Methyltetrahydrofolate + L-homocysteine → H+ + L-methionine + 5,6,7,8-Tetrahydrofolate  (cytosol)
   Rhea 11175; KEGG R00946; MetaNetX MNXR101481

12. Methionine Adenosyltransferase (METAT), EC 2.5.1.6
   ATP + H2O + L-methionine → S-Adenosyl-L-methionine + phosphate + Diphosphate  (cytosol)
   Genes: CCO12_RS04955
   Rhea 21083; KEGG R00177; MetaNetX MNXR101407

13. L-methionine-S-oxide reductase, reversible (METSOXR1r), EC 1.8.4.13, 1.8.4.14
   L-Methionine Sulfoxide + Reduced thioredoxin ⇌ H2O + L-methionine + Oxidized thioredoxin  (cytosol)
   Genes: CCO12_RS03835
   MetaNetX MNXR83306

14. 5 methyltetrahydropteroyltriglutamate homocysteine S methyltransferase (MTHPTGHM), EC 2.1.1.14
   5 Methyltetrahydropteroyltri L glutamate + L-homocysteine → L-methionine + Tetrahydropteroyltri L glutamate  (cytosol)
   Genes: 887287.3.1293_18.peg or 887287.3.164_20.peg
   MetaNetX MNXR7613

15. cysteine synthase (CYSS), EC 2.5.1.47
   O-Acetyl-L-serine + Hydrogen sulfide → Acetate + L-cysteine + H+  (cytosol)
   Genes: 887287.3.480_5.peg
   MetaNetX MNXR30965

16. 3-Mercaptopyruvate:Cyanide Sulfurtransferase (HMR_6515), EC 2.8.1.2
   3-mercaptopyruvate + Sulfite → Pyruvate + thiosulfate(2-)  (cytosol)
   Genes: CCO12_RS00480 or WP_002800262.1
   Rhea 21743; KEGG R03105

17. 3-Mercaptolactate:NAD+ Oxidoreductase (MCLOR), EC 1.1.1.27
   3-Mercaptolactate + NAD+ ⇌ H+ + 3-mercaptopyruvate + NADH  (cytosol)
   Genes: CCO12_RS06040
   MetaNetX MNXR69411

18. 3-Mercaptopyruvate Sulfurtransferase (MCPST), EC 2.8.1.2
   hydrogen cyanide + 3-mercaptopyruvate → H+ + Pyruvate + thiocyanate  (cytosol)
   Genes: WP_002800262.1 or CCO12_RS00480
   KEGG R03106; MetaNetX MNXR101422

19. S-ribosylhomocysteine cleavage enzyme (RHCCE), EC 4.4.1.21
   S-Ribosyl-L-homocysteine → 4,5-dihydroxy-2,3-pentanedione + L-homocysteine  (cytosol)
   Genes: WP_002784381.1 or CCO12_RS01905
   MetaNetX MNXR4623

20. Serine acetyltransferase (EC 2.3.1.30) (SERATi)
   Acetyl-CoA + L-serine → O-Acetyl-L-serine + CoA  (cytosol)
   Genes: 887287.3.1406_1.peg
   MetaNetX MNXR4808

21. L-Serine Ammonia-Lyase Ec:4.3.1.17 (r0060)
   L-serine → Ammonium + Pyruvate  (cytosol)
   Genes: CCO12_RS08220 and CCO12_RS08220
   MetaNetX MNXR84190